AGORA2 Streptococcus agalactiae GB00929: Arginine and proline metabolism
Organism: Streptococcus agalactiae GB00929
18 reactions and 25 genes.

1. 1-Pyrroline-4-hydroxy-2-carboxylate aminohydrolase (decyclizing), EC 3.5.4.22
   1-Pyrroline-4-hydroxy-2-carboxylate + H2O + H+ <=> 2,5-Dioxopentanoate + Ammonium  (cytosol)
   Genes: SAG0362_RS113150
   MetaNetX MNXR93752

2. 5-deoxyadenosine nuclosidase
   5-Deoxyadenosine + H2O => 5-deoxyribose + Adenine  (cytosol)

3. Adenosylmethionine Decarboxylase, EC 4.1.1.50
   S-Adenosyl-L-methionine + H+ => S-Adenosylmethioninamine + CO2  (cytosol)
   Rhea 15984; KEGG R00178; MetaNetX MNXR95455

4. L-Arginine:glycine amidinotransferase
   4-Aminobutanoate + L-arginine <=> 4-Guanidinobutanoate + Ornithine  (cytosol)
   Genes: SAG0362_RS114285 or SAG0362_RS118520 or fsa

5. ornithine transaminase, EC 2.6.1.13
   2-Oxoglutarate + Ornithine => L-Glutamate 5-semialdehyde + L-glutamate  (cytosol)
   MetaNetX MNXR32050

6. glutamate 5-kinase, EC 2.7.2.11
   ATP + L-glutamate => ADP + L-Glutamate 5-phosphate  (cytosol)
   Genes: 1154953.3.1788.peg
   MetaNetX MNXR32778

7. Arginine deiminase, EC 3.5.3.6
   L-arginine + H2O => L-citrulline + Ammonium  (cytosol)
   Genes: (WP_000194841.1 or SAG0362_RS118955) or (WP_000194841.1 or SAG0362_RS118955)
   MetaNetX MNXR81722

8. Carbamate kinase, EC 2.7.2.2
   ATP + CO2 + Ammonium <=> ADP + Carbamoyl phosphate + 2 H+  (cytosol)
   Genes: SAG0362_RS118940 or SAG0362_RS119140 or WP_000237848.1 or arcC
   MetaNetX MNXR81878

9. N-acetylornithine carbamoyltransferase, EC 2.1.3.9
   N(2)-acetyl-L-ornithine + Carbamoyl phosphate => N-Acetyl-L-citrulline + phosphate  (cytosol)
   Genes: QOR44_RS01290 or QOR44_RS01285 or SAG0362_RS114025 or tkt
   MetaNetX MNXR8742

10. Creatinine iminohydrolase
   creatinine + H2O + H+ <=> N-Methylhydantoin + Ammonium  (cytosol)
   Genes: SAG0362_RS113140

11. L-Erythro-4-Hydroxyglutamate:2-Oxoglutarate Aminotransferase, EC 2.6.1.1
   2-Oxoglutarate + erythro-4-hydroxy-L-glutamate(1-) => 4-hydroxy-2-oxoglutarate(2-) + L-glutamate  (cytosol)
   Genes: QOR44_RS02875 or SAG0362_RS113855
   MetaNetX MNXR33771

12. 2-dehydro-3-deoxy-phosphogluconate aldolase, EC 4.1.2.14
   4-hydroxy-2-oxoglutarate(2-) <=> glyoxylate + Pyruvate  (cytosol)
   Genes: ((SAG0362_RS113375 or SAG0362_RS118300) and (SAG0362_RS113375 or SAG0362_RS118300)) or (SAG0362_RS113375 or SAG0362_RS118300)
   MetaNetX MNXR1487

13. gamma-glutamyl-gamma aminobutyric acid dehydrogenase, EC 1.2.1.-
   gamma-glutamyl-gamma-butyraldehyde + H2O + NADP+ <=> gamma-glutamyl-gamma aminobutyric acid + 2 H+ + NADPH  (cytosol)
   Genes: WP_000542446.1 or SAG0362_RS116745
   MetaNetX MNXR2598

14. Gamma-glutamyl-gamma aminobutyric acid dehydrogenase, NAD, EC 1.2.1.-
   gamma-glutamyl-gamma-butyraldehyde + H2O + NAD+ <=> gamma-glutamyl-gamma aminobutyric acid + 2 H+ + NADH  (cytosol)
   Genes: WP_000542446.1 or SAG0362_RS116745
   MetaNetX MNXR85589

15. methylthioadenosine nucleosidase, EC 3.2.2.16
   5-Methylthioadenosine + H2O => 5-Methylthio-D-ribose + Adenine  (cytosol)
   Genes: SAG0362_RS121730 and SAG0362_RS121730
   MetaNetX MNXR3638

16. L-ProlineNADP+ 5-oxidoreductase, EC 1.5.1.2
   NADP+ + L-proline <=> 1-Pyrroline-5-carboxylate + 2 H+ + NADPH  (cytosol)
   Genes: SAG0362_RS121970 or WP_001865901.1
   MetaNetX MNXR7299

17. L-ProlineNAD+ 5-Oxidoreductase, EC 1.5.1.2, 1.5.99.8
   NAD+ + L-proline => 1-Pyrroline-5-carboxylate + 2 H+ + NADH  (cytosol)
   Genes: WP_001865901.1 or SAG0362_RS121970
   Rhea 14108; KEGG R01248; MetaNetX MNXR102303

18. Succinylarginine dihydrolase, EC 2.6.1.69
   2 H2O + 2 H+ + N2-Succinyl-L-arginine => CO2 + 2 Ammonium + N2-Succinyl-L-ornithine  (cytosol)
   Genes: WP_000194841.1 or SAG0362_RS118955
   MetaNetX MNXR84149